One subsystem of GCF_015550705.1 (pascalaldo/bigg_models_data), a genome-scale metabolic model of an organism or community that the file does not name: 6 reactions and 4 genes.
The model file names no subsystems; reactions are grouped by the subsystem or pathway that their identifiers have in BiGG, VMH, KEGG or MetaCyc, so a group may be only a fragment of its pathway.

reaction | equation | compartment | EC | gene rule | PMID
1,3-propanediol dehydrogenase | 3-Hydroxypropanal + H+ + NADH <=> 1,3-Propanediol + NAD+ | cytosol | 1.1.1.202 | CLOINNGCF_015550705_19220 | -
Isobutyryl-CoA mutase | Butanoyl-CoA <=> Isobutyryl-CoA | cytosol | 5.4.99.13 | - | -
Inositol 2-dehydrogenase | Myo-Inositol + NAD+ => 2-Inosose + H+ + NADH | cytosol | 1.1.1.18 | CLOINNGCF_015550705_12415 | -
3-oxoacid CoA-transferase (Succinyl-CoA: acetoacetate) | Acetoacetate + Succinyl-CoA <=> Acetoacetyl-CoA + Succinate | cytosol | 2.8.3.5 | - | -
Fumarate reductase / succinate dehydrogenase (irreversible) (periplasmic, membrane potential dissipating) | 2 H+ [periplasm] + Menaquinone 8 [cytosol] + Succinate [cytosol] => Fumarate [cytosol] + 2 H+ [cytosol] + Menaquinol 8 [cytosol] | several | - | CLOINNGCF_015550705_12180 | -
Pyruvate,phosphate dikinase. | ATP + Phosphate + Pyruvate => AMP + H+ + Phosphoenolpyruvate + Diphosphate | cytosol | 2.7.9.1 | CLOINNGCF_015550705_12890 | -

Subsystem: Central Metabolism